# Sulfur cycle - Fusarium vanettenii
KEGG pathway nhe01320
Organism: Fusarium vanettenii (Eukaryotes > Fungi > Ascomycetes > Sordariomycetes)
Derived from the reference map by orthology, which does not show that the pathway is active here.
Class: Pathway map

Sulfur is one of the six most common chemical elements CHNOPS that constitute living organisms. This map shows a biogeochemical cycle of sulfur compounds and how different microorganisms are responsible for chemical transformations under different environments including atmospheric, hydrospheric and lithospheric environments. Details of chemical reactions and responsible enzymes are shown in map00920 for Sulfur metabolism. Here chemical transformations are represented by KEGG modules, including sulfur reduction from elemental sulfur to hydrogen sulfide by sulfur-reducing bacteria and archaea, sulfide oxidation from hydrogen sulfide to elemental sulfur by sulfur-oxidizing phototrophs, sulfur oxidataion from thiosulfate to sulfate by sulfur-oxidizing chemotrophs, dissimilatory sulfate reduction by sulfate-reducing bacteria and archaea, and assimilatory sulfate reduction by both prokaryotes and eukaryotes excluding animals.

Assimilatory sulfate reduction, sulfate => H2S (module M00176, complete in this genome)
1) Sulfate => Adenylyl sulfate. ATP + Sulfate <=> Diphosphate + Adenylyl sulfate (R00529, EC 2.7.7.4). Catalysed by sulfate adenylyltransferase: NECHADRAFT_35700.
2) Adenylyl sulfate => 3'-Phosphoadenylyl sulfate. ATP + Adenylyl sulfate <=> ADP + 3'-Phosphoadenylyl sulfate (R00509, EC 2.7.1.25). Catalysed by adenylylsulfate kinase: NECHADRAFT_98649.
3) 3'-Phosphoadenylyl sulfate => Sulfite. Thioredoxin + 3'-Phosphoadenylyl sulfate <=> Thioredoxin disulfide + Sulfite + Adenosine 3',5'-bisphosphate (R02021, EC 1.8.4.8). Catalysed by phosphoadenosine phosphosulfate reductase: NECHADRAFT_67534.
4) Sulfite => Hydrogen sulfide. Hydrogen sulfide + 3 NADP+ + 3 H2O <=> Sulfite + 3 NADPH + 3 H+ (R00858, EC 1.8.1.2). Catalysed by sulfite reductase (NADPH) flavoprotein alpha-component: NECHADRAFT_67174; sulfite reductase (NADPH) hemoprotein beta-component: NECHADRAFT_42905.

Further reactions
  Hydrogen sulfide => L-Cysteine. O-Acetyl-L-serine + Hydrogen sulfide <=> L-Cysteine + Acetate (R00897, EC 2.5.1.47). Catalysed by cysteine synthase: NECHADRAFT_39007, NECHADRAFT_90317; O-acetylhomoserine/O-acetylserine sulfhydrylase: NECHADRAFT_103019, NECHADRAFT_55724, NECHADRAFT_93984, NECHADRAFT_95019.

Modules complete in this genome
  Assimilatory sulfate reduction, sulfate => H2S (M00176)
